Riboflavin Metabolism in Homo sapiens
Subsystem of Homo sapiens (matthiaskoenig/cy3sbml), a genome-scale metabolic model of Homo sapiens. It holds 4 reactions and 5 genes.

reaction | equation | compartment | EC | gene rule | PMID
FADDP: FAD diphosphatase | FAD + H2O -> AMP + FMN + 2 H+ | cytosol | 3.6.1.18, 3.6.1.9 | ENPP1 | -
ACP1_FMN: ACP1 FMN | FMN + H2O -> Phosphate + Riboflavin | cytosol | 3.1.3.102, 3.1.3.2 | ACP1 or ACP1 or ACP1 | -
RBFK: Riboflavin kinase | ATP + Riboflavin -> ADP + FMN + H+ | cytosol | 2.7.1.26 | RFK | -
FMNAT: FMN adenylyltransferase | ATP + FMN + H+ -> FAD + Diphosphate | cytosol | 2.7.7.2 | FadS_AT1 or FadS_AT2 | -

Genes: ACP1, ENPP1, FadS_AT1, FadS_AT2, RFK